One subsystem of KBase model GCF_000737535.1, a genome-scale metabolic model of Synechococcus sp. KORDI-100: 34 reactions and 32 genes.
The model file names no subsystems; reactions are grouped by the subsystem or pathway that their identifiers have in BiGG, VMH, KEGG or MetaCyc, so a group may be only a fragment of its pathway.

1. guanosine-3',5'-bis(diphosphate) 3'-diphosphohydrolase, EC 3.1.7.2
   H2O + Guanosine 3',5'-bis(diphosphate) → PPi + GDP  (cytosol)
   Genes: KR100_RS13840

2. ATP:AMP phosphotransferase, EC 2.7.4.3
   ATP + AMP + H+ ⇌ 2 ADP  (cytosol)
   Genes: KR100_RS03125

3. 1-(5-Phospho-D-ribosyl)-5-amino-4-imidazolecarboxylate carboxy-lyase, EC 4.1.1.21
   H+ + 5'-Phosphoribosyl-4-carboxy-5-aminoimidazole → CO2 + AIR  (cytosol)
   Genes: (KR100_RS07715 and KR100_RS13675) or KR100_RS07715 or KR100_RS13675

4. 2-(Formamido)-N1-(5-phosphoribosyl)acetamidine cyclo-ligase (ADP-forming), EC 6.3.3.1
   ATP + 5'-Phosphoribosylformylglycinamidine ⇌ ADP + Phosphate + H+ + AIR  (cytosol)
   Genes: KR100_RS03420

5. rxn04457
   5-Hydroxy-2-oxo-4-ureido-2,5-dihydro-1H-imidazole-5-carboxylate → CO2 + (R)-Allantoin  (cytosol)

6. AMP:diphosphate phospho-D-ribosyltransferase, EC 2.4.2.7, 2.4.2.8
   PRPP + Adenine → PPi + AMP + H+  (cytosol)
   Genes: KR100_RS06040

7. 5-phosphoribosylamine:diphosphate phospho-alpha-D-ribosyltransferase (glutamate-amidating), EC 2.4.2.14
   H2O + L-Glutamine + PRPP → PPi + L-Glutamate + H+ + 5-Phosphoribosylamine  (cytosol)
   Genes: KR100_RS00820

8. 5-Phospho-D-ribosylamine:glycine ligase (ADP-forming), EC 6.3.4.13
   ATP + Glycine + 5-Phosphoribosylamine → ADP + Phosphate + H+ + GAR  (cytosol)
   Genes: KR100_RS12045

9. 10-Formyltetrahydrofolate:5'-phosphoribosylglycinamide formyltransferase, EC 2.1.2.2
   10-Formyltetrahydrofolate + GAR ⇌ H+ + Tetrahydrofolate + N-Formyl-GAR  (cytosol)
   Genes: KR100_RS08245

10. 10-Formyltetrahydrofolate:5'-phosphoribosyl-5-amino-4-imidazolecarboxamide formyltransferase, EC 2.1.2.3
   10-Formyltetrahydrofolate + AICAR ⇌ Tetrahydrofolate + FAICAR  (cytosol)
   Genes: KR100_RS02440

11. IMP 1,2-hydrolase (decyclizing), EC 2.1.2.3, 3.5.4.10
   H2O + IMP ⇌ FAICAR  (cytosol)
   Genes: KR100_RS02440

12. 5'-Phosphoribosylformylglycinamide:L-glutamine amido-ligase (ADP-forming), EC 6.3.5.3
   H2O + ATP + L-Glutamine + N-Formyl-GAR → ADP + Phosphate + L-Glutamate + H+ + 5'-Phosphoribosylformylglycinamidine  (cytosol)
   Genes: KR100_RS00815 and KR100_RS05890 and KR100_RS05895

13. ATP:GDP phosphotransferase, EC 2.7.4.6
   ATP + GDP ⇌ ADP + GTP  (cytosol)
   Genes: KR100_RS14090

14. IMP:L-aspartate ligase (GDP-forming), EC 6.3.4.4
   GTP + L-Aspartate + IMP → Phosphate + GDP + 2 H+ + Adenylosuccinate  (cytosol)
   Genes: KR100_RS04850

15. N6-(1,2-dicarboxyethyl)AMP AMP-lyase (fumarate-forming), EC 4.3.2.2
   Adenylosuccinate ⇌ AMP + Fumarate  (cytosol)
   Genes: KR100_RS12445

16. 1-(5'-Phosphoribosyl)-5-amino-4-(N-succinocarboxamide)-imidazole AMP-lyase, EC 4.3.2.2
   SAICAR ⇌ H+ + Fumarate + AICAR  (cytosol)
   Genes: KR100_RS12445

17. ATP:(d)GMP phosphotransferase, EC 2.7.4.12, 2.7.4.8
   ATP + H+ + dGMP ⇌ ADP + dGDP  (cytosol)
   Genes: KR100_RS04470

18. ATP:dGDP phosphotransferase, EC 2.7.4.6
   ATP + dGDP ⇌ ADP + dGTP  (cytosol)
   Genes: KR100_RS14090

19. 1-(5-Phosphoribosyl)-5-amino-4-carboxyimidazole:L-aspartate ligase (ADP-forming), EC 6.3.2.6
   ATP + L-Aspartate + 5'-Phosphoribosyl-4-carboxy-5-aminoimidazole → ADP + Phosphate + H+ + SAICAR  (cytosol)
   Genes: KR100_RS12025

20. ATP:IDP phosphotransferase, EC 2.7.4.6
   ATP + IDP ⇌ ADP + ITP  (cytosol)
   Genes: KR100_RS14090

21. ADPribose ribophosphohydrolase, EC 3.6.1.-, 3.6.1.13, 3.6.1.21
   H2O + ADPribose → AMP + 2 H+ + ribose-5-phosphate  (cytosol)
   Genes: KR100_RS02255

22. ATP:sulfate adenylyltransferase, EC 2.7.7.4
   ATP + Sulfate ⇌ PPi + APS  (cytosol)
   Genes: KR100_RS02735

23. ATP:adenylylsulfate 3'-phosphotransferase, EC 2.7.1.25
   ATP + APS ⇌ ADP + 3-phosphoadenylylsulfate + H+  (cytosol)
   Genes: KR100_RS13665

24. ATP:GTP 3'-diphosphotransferase, EC 2.7.6.5
   ATP + GTP ⇌ AMP + 2 H+ + Guanosine 5'-triphosphate,3'-diphosphate  (cytosol)
   Genes: KR100_RS13840

25. ATP diphosphate-lyase (cyclizing; 3',5'-cyclic-AMP-forming), EC 4.6.1.1
   ATP → PPi + H+ + cAMP  (cytosol)
   Genes: (KR100_RS11540 and KR100_RS13855 and KR100_RS14100) or (KR100_RS11540 and KR100_RS13855 and KR100_RS14100)

26. Urea amidohydrolase, EC 3.5.1.5
   H2O + 2 H+ + Urea → CO2 + 2 NH3  (cytosol)
   Genes: (KR100_RS00495 and KR100_RS00490 and KR100_RS00485) or (KR100_RS00480 and KR100_RS00475 and KR100_RS00470 and KR100_RS00465)

27. ATP:dAMP phosphotransferase, EC 2.7.4.11, 2.7.4.3
   ATP + H+ + dAMP ⇌ ADP + dADP  (cytosol)
   Genes: KR100_RS03125

28. ATP:dADP phosphotransferase, EC 2.7.4.6
   ATP + dADP ⇌ ADP + dATP  (cytosol)
   Genes: KR100_RS14090

29. IMP:NAD+ oxidoreductase, EC 1.1.1.205
   H2O + NAD + IMP ⇌ NADH + H+ + XMP  (cytosol)
   Genes: KR100_RS05455

30. Xanthosine-5'-phosphate:L-glutamine amido-ligase (AMP-forming), EC 6.3.5.2
   H2O + ATP + L-Glutamine + XMP → PPi + AMP + L-Glutamate + 3 H+ + GMP  (cytosol)

31. ATP:GMP phosphotransferase, EC 2.7.4.8
   ATP + H+ + GMP ⇌ ADP + GDP  (cytosol)
   Genes: KR100_RS04470

32. 2'-Deoxyguanosine 5'-triphosphate:oxydized-thioredoxin 2'-oxidoreductase, EC 1.17.4.2
   GTP + trdrd → H2O + dGTP + trdox  (cytosol)

33. ATP:adenosine 5'-phosphotransferase, EC 2.7.1.20, 2.7.1.74
   ATP + Adenosine → ADP + AMP + H+  (cytosol)

34. 2'-Deoxyadenosine 5'-triphosphate:oxydized-thioredoxin 2'-oxidoreductase, EC 1.17.4.2
   ATP + trdrd → H2O + dATP + trdox  (cytosol)

Genes: KR100_RS12445, KR100_RS13665, KR100_RS13840, KR100_RS03125, KR100_RS07715, KR100_RS13675, KR100_RS06040, KR100_RS00820, KR100_RS14090, KR100_RS04850, KR100_RS04470, KR100_RS12025, KR100_RS02440, KR100_RS02255, KR100_RS12045, KR100_RS02735, KR100_RS11540, KR100_RS13855, KR100_RS14100, KR100_RS00495, KR100_RS00490, KR100_RS00485, KR100_RS00480, KR100_RS00475, KR100_RS00470, KR100_RS00465, KR100_RS03420, KR100_RS05455, KR100_RS00815, KR100_RS05890, KR100_RS05895, KR100_RS08245

Subsystem: Purine metabolism